Aminobenzoate degradation in Streptomyces griseus subsp. griseus (strain JCM 4626 / NBRC 13350)
Subsystem of Path2Models BMID000000140768, a genome-scale metabolic model of Streptomyces griseus subsp. griseus (strain JCM 4626 / NBRC 13350). It holds 13 reactions and 16 genes.
The model assigns no subsystems; reactions are grouped by the KEGG pathway of their KEGG reaction, so a group may be only a fragment of its pathway. Arrows are two-way because the pipeline did not curate directions.

- H2O + crotonoyl-CoA(4-) <=> (S)-3-hydroxybutanoyl-CoA(4-) in the intracellular. (S)-3-Hydroxybutanoyl-CoA hydro-lyase (EC 4.2.1.-, 4.2.1.116, 4.2.1.17, 4.2.1.55), encoded by SGR_1217 or SGR_1219 or SGR_3090 or SGR_5500 or SGR_6832 or SGR_993.
- H2O + 4-nitrophenyl phosphate <=> H(+) + 4-nitrophenolate + phosphate in the intracellular. 4-Nitrophenyl phosphate phosphohydrolase (EC 3.1.3.1, 3.1.3.2, 3.1.3.41), encoded by SGR_5228 or SGR_6260.
- boric acid + phenol <=> phenylboronic acid + dioxygen in the intracellular. R07697 (EC 1.14.-.-), encoded by SGR_3408 or SGR_4436.
- 3 H(+) + 2-hydroxy-4-nitrophenolate + dioxygen <=> nitrite + H2O + benzene-1,2,4-triol in the intracellular. R05265 (EC 1.14.-.-), encoded by SGR_3408 or SGR_4436.
- H(+) + dioxygen + nitrobenzene <=> nitrite + catechol in the intracellular. nitrobenzene 1,2-dioxygenase (EC 1.14.-.-), encoded by SGR_3408 or SGR_4436.
- 3 H(+) + NADH(2-) + anthranilate + dioxygen <=> CO(2) + NH4(+) + catechol + NAD(+) in the intracellular. Anthranilate,NADH:oxygen oxidoreductase (1,2-hydroxylating, deaminating, decarboxylating) (EC 1.14.12.1), encoded by SGR_5597.
- 3 H(+) + anthranilate + dioxygen + NADPH <=> CO(2) + NH4(+) + catechol + NADP(+) in the intracellular. Anthranilate,NADPH:oxygen oxidoreductase (1,2-hydroxylating, deaminating, decarboxylating) (EC 1.14.12.1), encoded by SGR_5597.
- dioxygen + aniline <=> NH4(+) + catechol in the intracellular. aniline dioxygenase (EC 1.14.-.-), encoded by SGR_3408 or SGR_4436.
- H2O + benzamide <=> NH4(+) + benzoate in the intracellular. Acylamide aminohydrolase (EC 3.5.1.13, 3.5.1.4, 3.5.5.1), encoded by SGR_1226 or SGR_2517.
- H2O + Benzoyl phosphate <=> 2 H(+) + benzoate + phosphate in the intracellular. Benzoyl phosphate phosphohydrolase (EC 3.6.1.7), encoded by SGR_1903.
- H2O + 2 NADP(+) + 2-Amino-5-oxo-cyclohex-1-enecarboxy-CoA <=> H(+) + anthraniloyl-CoA(4-) + dioxygen + 2 NADPH in the intracellular. anthranilyl-CoA,NADH:oxygen oxidoreductase (de-aromatizing) (EC 1.14.13.40), encoded by SGR_1568.
- H2O + 2 NAD(+) + 2-Amino-5-oxo-cyclohex-1-enecarboxy-CoA <=> H(+) + 2 NADH(2-) + anthraniloyl-CoA(4-) + dioxygen in the intracellular. anthranilyl-CoA,NADH:oxygen oxidoreductase (de-aromatizing) (EC 1.14.13.40), encoded by SGR_1568.
- diphosphate(3-) + anthraniloyl-CoA(4-) + AMP <=> CoA + anthranilate + ATP in the intracellular. Anthranilate:CoA ligase (AMP-forming) (EC 6.2.1.32), encoded by SGR_1564.